A KEGG organism pathway
Organism: Sulfitobacter sp. D7 (Prokaryotes > Bacteria > Alphaproteobacteria > Sulfitobacter)
Genes are placed on KEGG's reference pathway by orthology. The organism may not use every step.

[Reaction sequence 1]
1. D-Fructose 6-phosphate => D-Glucosamine 6-phosphate. L-Glutamine + D-Fructose 6-phosphate <=> L-Glutamate + D-Glucosamine 6-phosphate (R00768, EC 2.6.1.16). Catalysed by glutamine---fructose-6-phosphate transaminase (isomerizing): B5M07_11075.
2. D-Glucosamine 6-phosphate => alpha-D-Glucosamine 1-phosphate. alpha-D-Glucosamine 1-phosphate <=> D-Glucosamine 6-phosphate (R02060, EC 5.4.2.10). Catalysed by phosphoglucosamine mutase: B5M07_11495.
3. alpha-D-Glucosamine 1-phosphate => N-Acetyl-alpha-D-glucosamine 1-phosphate. Acetyl-CoA + alpha-D-Glucosamine 1-phosphate <=> CoA + N-Acetyl-alpha-D-glucosamine 1-phosphate (R05332, EC 2.3.1.157). Catalysed by bifunctional UDP-N-acetylglucosamine pyrophosphorylase / glucosamine-1-phosphate N-acetyltransferase: B5M07_11070.
4. N-Acetyl-alpha-D-glucosamine 1-phosphate => UDP-N-acetyl-alpha-D-glucosamine. UTP + N-Acetyl-alpha-D-glucosamine 1-phosphate <=> Diphosphate + UDP-N-acetyl-alpha-D-glucosamine (R00416, EC 2.7.7.23). Catalysed by bifunctional UDP-N-acetylglucosamine pyrophosphorylase / glucosamine-1-phosphate N-acetyltransferase: B5M07_11070.
5. UDP-N-acetyl-alpha-D-glucosamine => UDP-N-acetyl-3-(1-carboxyvinyl)-D-glucosamine. Phosphoenolpyruvate + UDP-N-acetyl-alpha-D-glucosamine <=> UDP-N-acetyl-3-(1-carboxyvinyl)-D-glucosamine + Orthophosphate (R00660, EC 2.5.1.7). Catalysed by UDP-N-acetylglucosamine 1-carboxyvinyltransferase: B5M07_03385.
6. UDP-N-acetyl-3-(1-carboxyvinyl)-D-glucosamine => UDP-N-acetylmuramate. UDP-N-acetylmuramate + NAD+ <=> UDP-N-acetyl-3-(1-carboxyvinyl)-D-glucosamine + NADH + H+ (R03191, EC 1.3.1.98). Catalysed by UDP-N-acetylmuramate dehydrogenase: B5M07_11305. Alternatively: UDP-N-acetylmuramate + NADP+ <=> UDP-N-acetyl-3-(1-carboxyvinyl)-D-glucosamine + NADPH + H+ (R03192, EC 1.3.1.98). Catalysed by UDP-N-acetylmuramate dehydrogenase: B5M07_11305.

[Reaction sequence 2]
1. D-Glucose 1-phosphate => dTDP-glucose. dTTP + D-Glucose 1-phosphate <=> Diphosphate + dTDP-glucose (R02328, EC 2.7.7.24). Catalysed by glucose-1-phosphate thymidylyltransferase: B5M07_18865.
2. dTDP-glucose => dTDP-4-oxo-6-deoxy-D-glucose. dTDP-glucose <=> dTDP-4-oxo-6-deoxy-D-glucose + H2O (R06513, EC 4.2.1.46). Catalysed by dTDP-glucose 4,6-dehydratase: B5M07_18875.
3. dTDP-4-oxo-6-deoxy-D-glucose <=> dTDP-4-dehydro-beta-L-rhamnose (R06514, EC 5.1.3.13). Catalysed by dTDP-4-dehydrorhamnose 3,5-epimerase: B5M07_18880.
4. dTDP-4-dehydro-beta-L-rhamnose => dTDP-L-rhamnose. dTDP-L-rhamnose + NADP+ <=> dTDP-4-dehydro-beta-L-rhamnose + NADPH + H+ (R02777, EC 1.1.1.133). Catalysed by dTDP-4-dehydrorhamnose reductase: B5M07_18870.

[Reaction sequence 3]
1. alpha-D-Glucose => alpha-D-Glucose 6-phosphate. ATP + alpha-D-Glucose <=> ADP + alpha-D-Glucose 6-phosphate (R01786, EC 2.7.1.2). Catalysed by glucokinase: B5M07_05535.
2. alpha-D-Glucose 6-phosphate => D-Glucose 1-phosphate. D-Glucose 1-phosphate <=> alpha-D-Glucose 6-phosphate (R00959, EC 5.4.2.2). Catalysed by phosphomannomutase / phosphoglucomutase: B5M07_05725.
3. D-Glucose 1-phosphate => UDP-glucose. UTP + D-Glucose 1-phosphate <=> Diphosphate + UDP-glucose (R00289, EC 2.7.7.9). Catalysed by UTP--glucose-1-phosphate uridylyltransferase: B5M07_00190.

[Reaction sequence 4]
1. D-Fructose 6-phosphate <=> D-Mannose 6-phosphate. D-Mannose 6-phosphate <=> D-Fructose 6-phosphate (R00772, EC 5.3.1.8). Catalysed by mannose-1-phosphate guanylyltransferase / mannose-6-phosphate isomerase: B5M07_18810.
2. D-Mannose 6-phosphate <=> D-Mannose 1-phosphate (R01818, EC 5.4.2.8). Catalysed by phosphomannomutase / phosphoglucomutase: B5M07_05725.
3. D-Mannose 1-phosphate => GDP-mannose. GTP + D-Mannose 1-phosphate <=> Diphosphate + GDP-mannose (R00885, EC 2.7.7.13). Catalysed by mannose-1-phosphate guanylyltransferase / mannose-6-phosphate isomerase: B5M07_18810.

[Reaction sequence 5]
1. GDP-mannose => GDP-4-dehydro-6-deoxy-D-mannose. GDP-mannose <=> GDP-4-dehydro-6-deoxy-D-mannose + H2O (R00888, EC 4.2.1.47). Catalysed by GDPmannose 4,6-dehydratase: B5M07_18820.
2. GDP-4-dehydro-6-deoxy-D-mannose => GDP-L-fucose. GDP-L-fucose + NADP+ <=> GDP-4-dehydro-6-deoxy-D-mannose + NADPH + H+ (R05692, EC 1.1.1.271). Catalysed by GDP-L-fucose synthase: B5M07_18815.

[Reaction sequence 6]
1. UDP-glucose => UDP-glucuronate. UDP-glucose + H2O + 2 NAD+ <=> UDP-glucuronate + 2 NADH + 2 H+ (R00286, EC 1.1.1.22). Catalysed by UDPglucose 6-dehydrogenase: B5M07_02720, B5M07_17245.
2. UDP-glucuronate <=> UDP-D-galacturonate (R01385, EC 5.1.3.6). Catalysed by UDP-glucuronate 4-epimerase: B5M07_12915.

[Reaction sequence 7]
1. UDP-glucose <=> UDP-alpha-D-galactose (R00291, EC 5.1.3.2). Catalysed by UDP-glucose 4-epimerase: B5M07_00185, B5M07_18760.
2. UDP-alpha-D-galactose <=> UDP-alpha-D-galactofuranose (R00505, EC 5.4.99.9). Catalysed by UDP-galactopyranose mutase: B5M07_18805.

[Reaction sequence 8 (genes listed for only part of it)]
1. D-Ribulose 5-phosphate => D-Arabinose 5-phosphate. D-Arabinose 5-phosphate <=> D-Ribulose 5-phosphate (R01530, EC 5.3.1.13). Catalysed by arabinose-5-phosphate isomerase: B5M07_01025.
2. D-Arabinose 5-phosphate => 3-Deoxy-D-manno-octulosonate 8-phosphate. 3-Deoxy-D-manno-octulosonate 8-phosphate + Orthophosphate <=> Phosphoenolpyruvate + D-Arabinose 5-phosphate + H2O (R03254, EC 2.5.1.55). Catalysed by 2-dehydro-3-deoxyphosphooctonate aldolase (KDO 8-P synthase): B5M07_05730.
3. 3-Deoxy-D-manno-octulosonate 8-phosphate => 3-Deoxy-D-manno-octulosonate. Reaction R03350. No gene is listed for this step.
4. 3-Deoxy-D-manno-octulosonate => CMP-3-deoxy-D-manno-octulosonate. CTP + 3-Deoxy-D-manno-octulosonate <=> Diphosphate + CMP-3-deoxy-D-manno-octulosonate (R03351, EC 2.7.7.38). Catalysed by 3-deoxy-manno-octulosonate cytidylyltransferase (CMP-KDO synthetase): B5M07_00200.

[Reaction sequence 9 (genes listed for only part of it)]
1. 1,6-Anhydro-N-acetyl-beta-muramate => N-Acetylmuramic acid 6-phosphate. ATP + 1,6-Anhydro-N-acetyl-beta-muramate + H2O <=> ADP + N-Acetylmuramic acid 6-phosphate (R12755, EC 2.7.1.170). Catalysed by anhydro-N-acetylmuramic acid kinase: B5M07_08670.
2. N-Acetylmuramic acid 6-phosphate => N-Acetylmuramate. Reaction R11785. No gene is listed for this step.
3. N-Acetylmuramate => N-Acetylmuramic acid alpha-1-phosphate. N-Acetylmuramate + ATP <=> N-Acetylmuramic acid alpha-1-phosphate + ADP (R11024, EC 2.7.1.221). Catalysed by N-acetylmuramate 1-kinase: B5M07_00615.
4. N-Acetylmuramic acid alpha-1-phosphate => UDP-N-acetylmuramate. N-Acetylmuramic acid alpha-1-phosphate + UTP <=> UDP-N-acetylmuramate + Diphosphate (R11025, EC 2.7.7.99). Catalysed by N-acetyl-alpha-D-muramate 1-phosphate uridylyltransferase: B5M07_00610.

[Further reactions]
* alpha-D-Glucose 6-phosphate <=> D-Fructose 6-phosphate (R13199, EC 5.3.1.9). Catalysed by glucose-6-phosphate isomerase: B5M07_09705.
* UDP-L-arabinose <=> UDP-L-arabinofuranose (R09009, EC 5.4.99.9). Catalysed by UDP-galactopyranose mutase: B5M07_18805.
* N-Acetyl-D-glucosamine => N-Acetyl-alpha-D-glucosamine 1-phosphate. N-Acetyl-D-glucosamine + ATP <=> N-Acetyl-alpha-D-glucosamine 1-phosphate + ADP (R08968, EC 2.7.1.162, 2.7.1.-). Catalysed by N-acetylmuramate 1-kinase: B5M07_00615.
* D-Fructose => D-Fructose 6-phosphate. ATP + D-Fructose <=> ADP + D-Fructose 6-phosphate (R00760, EC 2.7.1.4). Catalysed by fructokinase: B5M07_03275.

This pathway is Biosynthesis of nucleotide sugars - Sulfitobacter sp. D7.
KEGG pathway suld01250
Class: Pathway map

[Modules complete in this genome]
* UDP-Glc biosynthesis, Glc => UDP-Glc (M00549)
* dTDP-L-Rha biosynthesis, Glc-1P => dTDP-L-Rha (M00793)
* UDP-GlcNAc biosynthesis, prokaryotes, Fru-6P => UDP-GlcNAc (M00909)
* UDP-MurNAc biosynthesis, Fru-6P => UDP-MurNAc (M00995)
* GDP-L-Fuc biosynthesis, GDP-Man => GDP-L-Fuc (M01016)
* UDP-GlcA/GalA biosynthesis, UDP-Glc => UDP-GlcA => UDP-GalA (M00999)
* UDP-Galf biosynthesis, UDP-Glc => UDP-Galf (M01004)
* GDP-Man biosynthesis, Fru-6P => GDP-Man (M01000)
